Citrate cycle (TCA cycle) in Kutzneria viridogrisea DSM 43870
Subsystem of KBase model GCF_000525635.1, a genome-scale metabolic model of Kutzneria viridogrisea DSM 43870. It holds 11 reactions and 13 genes.
The model file names no subsystems; reactions are grouped by the subsystem or pathway that their identifiers have in BiGG, VMH, KEGG or MetaCyc, so a group may be only a fragment of its pathway.

1. (S)-malate:NAD+ oxidoreductase (rxn00248_c0), EC 1.1.1.299, 1.1.1.37
   NAD + L-Malate <=> NADH + Oxaloacetate + H+  (cytosol)
   Genes: KALB_RS08920 and KALB_RS39660

2. acetyl-CoA:oxaloacetate C-acetyltransferase (thioester-hydrolysing) (rxn00256_c0), EC 2.3.3.1, 2.3.3.16, 2.3.3.3
   H2O + Acetyl-CoA + Oxaloacetate => CoA + H+ + Citrate  (cytosol)
   Genes: KALB_RS03035 and KALB_RS03135 and KALB_RS12210

3. citrate hydro-lyase (cis-aconitate-forming) (rxn00974_c0), EC 4.2.1.3, 4.2.1.4
   Citrate <=> H2O + cis-Aconitate  (cytosol)
   Genes: KALB_RS14665

4. isocitrate hydro-lyase (cis-aconitate-forming) (rxn01388_c0), EC 4.2.1.3
   Isocitrate <=> H2O + cis-Aconitate  (cytosol)
   Genes: KALB_RS14665

5. Succinate:CoA ligase (ADP-forming) (rxn00285_c0), EC 6.2.1.5
   ATP + CoA + Succinate <=> ADP + Phosphate + Succinyl-CoA  (cytosol)
   Genes: KALB_RS39850 and KALB_RS39845

6. succinyl-CoA:enzyme N6-(dihydrolipoyl)lysine S-succinyltransferase (rxn01872_c0), EC 2.3.1.61
   Succinyl-CoA + Dihydrolipoamide <=> CoA + S-Succinyldihydrolipoamide  (cytosol)
   Genes: KALB_RS38535

7. 3-Carboxy-1-hydroxypropyl-ThPP:lipoamde (rxn02376_c0), EC 1.2.4.2
   Lipoamide + 3-Carboxy-1-hydroxypropyl-ThPP <=> TPP + S-Succinyldihydrolipoamide  (cytosol)
   Genes: KALB_RS38535

8. 2-Oxoglutarate:Thiamin diphosphate 2-oxidoreductase(decarboxylating (rxn00441_c0), EC 1.2.4.2
   2-Oxoglutarate + TPP + H+ => CO2 + 3-Carboxy-1-hydroxypropyl-ThPP  (cytosol)
   Genes: KALB_RS38535

9. (S)-malate hydro-lyase (fumarate-forming) (rxn00799_c0), EC 4.2.1.2
   L-Malate <=> H2O + Fumarate  (cytosol)
   Genes: KALB_RS33725 or (KALB_RS04410 and KALB_RS27480)

10. Isocitrate:NADP+ oxidoreductase (decarboxylating) (rxn01387_c0), EC 1.1.1.42
   NADP + Isocitrate <=> NADPH + H+ + Oxalosuccinate  (cytosol)
   Genes: KALB_RS39585

11. oxalosuccinate carboxy-lyase (2-oxoglutarate-forming) (rxn00199_c0), EC 1.1.1.42, 4.1.1.-
   H+ + Oxalosuccinate => CO2 + 2-Oxoglutarate  (cytosol)
   Genes: KALB_RS39585